One subsystem of Path2Models BMID000000140481, a genome-scale metabolic model of Xanthobacter autotrophicus (strain ATCC BAA-1158 / Py2): 89 reactions and 112 genes.
The model assigns no subsystems; reactions are grouped by the KEGG pathway of their KEGG reaction, so a group may be only a fragment of its pathway. Arrows are two-way because the pipeline did not curate directions.

- pyruvate + ATP ⇌ H(+) + ADP + phosphoenolpyruvate in the intracellular. ATP:pyruvate 2-O-phosphotransferase (EC 2.7.1.40), encoded by Xaut_2370 or Xaut_2328 or MetaCyc_GHS6_2395_MONOMER. KEGG R00200.
- H(+) + pyruvate + GTP ⇌ H(+) + GDP(2-) + phosphoenolpyruvate in the intracellular. GTP:pyruvate 2-O-phosphotransferase (EC 2.7.1.40), encoded by Xaut_2370 or Xaut_2328. KEGG R00430.
- thioredoxin + GDP(2-) ⇌ thioredoxin disulfide + H2O + dGDP in the intracellular. 2'-Deoxyguanosine 5'-diphosphate:oxidized-thioredoxin 2'-oxidoreductase (EC 1.17.4.1), encoded by Xaut_4674. KEGG R02019.
- dGDP + ADP ⇌ ATP + dGMP(2-) in the intracellular. ATP:dGMP phosphotransferase (EC 2.7.4.12, 2.7.4.8), encoded by Xaut_3136. KEGG R02090.
- H2O + dGMP(2-) ⇌ 2'-deoxyguanosine + phosphate in the intracellular. 2'-Deoxyguanosine 5'-monophosphate phosphohydrolase (EC 3.1.3.2, 3.1.3.31, 3.1.3.5, 3.1.3.6, 3.6.1.11), encoded by Xaut_4403. KEGG R01968.
- H2O + dGTP(3-) ⇌ H(+) + triphosphate(4-) + 2'-deoxyguanosine in the intracellular. dGTP triphosphohydrolase (EC 3.1.5.1), encoded by Xaut_4244 or MetaCyc_GHS6_4298_MONOMER. KEGG R01856.
- H(+) + dGMP(2-) + ADP ⇌ ATP + 2'-deoxyguanosine in the intracellular. ATP:deoxyguanosine 5'-phosphotransferase (EC 2.7.1.113, 2.7.1.74), encoded by Xaut_4403. KEGG R01967.
- H2O + dGTP(3-) ⇌ H(+) + diphosphate(3-) + dGMP(2-) in the intracellular. 2'-Deoxyguanosine 5'-triphosphate diphosphohydrolase (EC 3.5.4.25, 3.6.1.-, 3.6.1.19, 3.6.1.23, 3.6.1.55, 3.6.1.56), encoded by Xaut_2536. KEGG R01855.
- H2O + L-glutamine zwitterion + 5-phosphoribosyl diphosphate ⇌ diphosphate(3-) + 5-phosphonato-D-ribosylaminium(1-) + L-glutamate in the intracellular. 5-phosphoribosylamine:diphosphate phospho-alpha-D-ribosyltransferase (glutamate-amidating) (EC 2.4.2.14), encoded by Xaut_2400 or MetaCyc_GHS6_2425_MONOMER. KEGG R01072.
- H2O + 5'-xanthylate(2-) + ATP + L-glutamine zwitterion ⇌ 2 H(+) + diphosphate(3-) + GMP(3-) + AMP + L-glutamate in the intracellular. Xanthosine-5'-phosphate:L-glutamine amido-ligase (AMP-forming) (EC 6.3.4.1, 6.3.5.2), encoded by Xaut_0445 or Xaut_2029 or MetaCyc_GHS6_448_MONOMER or MetaCyc_GHS6_893_MONOMER or MetaCyc_GHS6_2051_MONOMER or MetaCyc_GHS6_4145_MONOMER or MetaCyc_GHS6_4754_MONOMER. KEGG R01231.
- H2O + ATP + L-glutamine zwitterion + N(2)-formyl-N(1)-(5-phospho-D-ribosyl)glycinamide(2-) ⇌ H(+) + 2-(Formamido)-N1-(5-prime-phosphoribosyl)acetamidine + ADP + L-glutamate + phosphate in the intracellular. 5'-Phosphoribosylformylglycinamide:L-glutamine amido-ligase (ADP-forming) (EC 6.3.5.3), encoded by Xaut_4090 or Xaut_4091 or Xaut_4092 or MetaCyc_GHS6_4140_MONOMER or MetaCyc_GHS6_4138_MONOMER or MetaCyc_GHS6_4139_MONOMER. KEGG R04463.
- H(+) + ATP + 2-(Formamido)-N1-(5-prime-phosphoribosyl)acetamidine ⇌ H(+) + 5-amino-1-(5-phosphonato-D-ribosyl)imidazol-3-ium + ADP + phosphate in the intracellular. 2-(Formamido)-N1-(5-phosphoribosyl)acetamidine cyclo-ligase (ADP-forming) (EC 6.3.3.1), encoded by Xaut_2323 or MetaCyc_GHS6_2348_MONOMER. KEGG R04208.
- 2 H(+) + 5-carboxylatoamino-1-(5-O-phosphonato-D-ribosyl)imidazole(3-) + ADP + phosphate ⇌ ATP + 5-amino-1-(5-phosphonato-D-ribosyl)imidazol-3-ium + bicarbonate in the intracellular. 5-amino-1-(5-phospho-D-ribosyl)imidazole:carbon-dioxide ligase (ADP-forming) (EC 6.3.4.18), encoded by Xaut_1255 or MetaCyc_GHS6_1268_MONOMER. KEGG R07404.
- 2 H(+) + 5-amino-1-(5-phosphonato-D-ribosyl)imidazole-4-carboxylate ⇌ CO(2) + 5-amino-1-(5-phosphonato-D-ribosyl)imidazol-3-ium in the intracellular. 1-(5-phospho-D-ribosyl)-5-amino-4-imidazolecarboxylate carboxy-lyase (EC 4.1.1.21), encoded by MetaCyc_GHS6_1268_MONOMER or MetaCyc_GHS6_1269_MONOMER. KEGG R04209.
- 2 H(+) + H2O + allantoate ⇌ CO(2) + NH4(+) + (S)-2-ureidoglycine in the intracellular. allantoate amidinohydrolase (decarboxylating) (EC 3.5.3.9), encoded by Xaut_3289. KEGG R02423.
- 2 H(+) + urea + H2O ⇌ CO(2) + 2 NH4(+) in the intracellular. Urea amidohydrolase (EC 3.5.1.5), encoded by Xaut_4155 or Xaut_4156 or MetaCyc_GHS6_4204_MONOMER or MetaCyc_GHS6_4205_MONOMER. KEGG R00131.
- 2 H(+) + H2O + (-)-ureidoglycolate ⇌ CO(2) + 2 NH4(+) + glyoxylate in the intracellular. (S)-ureidoglycolate amidohydrolase (decarboxylating) (EC 3.5.3.19), encoded by Xaut_3375 or MetaCyc_GHS6_3413_MONOMER. KEGG R00469.
- 2 H(+) + carbamoyl phosphate(2-) + ADP ⇌ CO(2) + NH4(+) + ATP in the intracellular. ATP:carbamate phosphotransferase (EC 2.7.2.2), no gene assigned. KEGG R00150.
- H(+) + 5-hydroxy-2-oxo-4-ureido-2,5-dihydro-1H-imidazole-5-carboxylate ⇌ CO(2) + Allantoin in the intracellular. 2-oxo-4-hydroxy-4-carboxy-5-ureidoimidazoline decarboxylase (EC 4.1.1.-, 4.1.1.n1), no gene assigned. KEGG R06604, R06605.
- H2O + Allantoin ⇌ H(+) + allantoate in the intracellular. Allantoin amidohydrolase (EC 3.5.2.5), encoded by MetaCyc_GHS6_1429_MONOMER. KEGG R02424, R02425.
- H2O + allantoate ⇌ urea + (-)-ureidoglycolate in the intracellular. Allantoate amidinohydrolase (EC 3.5.3.4), no gene assigned. KEGG R02422.
- urea + glyoxylate ⇌ (-)-ureidoglycolate in the intracellular. (S)-ureidoglycolate urea-lyase (glyoxylate-forming) (EC 4.3.2.3), encoded by MetaCyc_GHS6_3413_MONOMER. KEGG R00776.
- H(+) + H2O + 2'-deoxyadenosine ⇌ NH4(+) + 2'-deoxyinosine in the intracellular. Deoxyadenosine aminohydrolase (EC 3.5.4.17, 3.5.4.4), encoded by Xaut_4682. KEGG R02556.
- H(+) + H2O + adenosine ⇌ NH4(+) + inosine in the intracellular. Adenosine aminohydrolase (EC 3.5.4.4), encoded by Xaut_4682. KEGG R01560.
- inosine + phosphate ⇌ IMP(2-) + H2O in the intracellular. Inosine 5'-monophosphate phosphohydrolase (EC 3.1.3.1, 3.1.3.31, 3.1.3.5), encoded by Xaut_4403. KEGG R01126.
- H(+) + IMP(2-) + L-aspartate(1-) + GTP ⇌ 2 H(+) + GDP(2-) + N(6)-(1,2-dicarboxylatoethyl)-AMP(4-) + phosphate in the intracellular. IMP:L-aspartate ligase (GDP-forming) (EC 6.3.4.4), encoded by Xaut_0037 or MetaCyc_GHS6_37_MONOMER. KEGG R01135.
- AMP + fumarate(2-) ⇌ N(6)-(1,2-dicarboxylatoethyl)-AMP(4-) in the intracellular. N6-(1,2-dicarboxyethyl)AMP AMP-lyase (fumarate-forming) (EC 4.3.2.2), encoded by Xaut_3849 or Xaut_4874 or Xaut_5054 or Xaut_5067 or MetaCyc_GHS6_3895_MONOMER. KEGG R01083.
- H(+) + GMP(3-) + ATP ⇌ GDP(2-) + ADP in the intracellular. ATP:GMP phosphotransferase (EC 2.7.4.8), encoded by Xaut_3136 or MetaCyc_GHS6_3166_MONOMER. KEGG R00332.
- A 3'-phosphopolynucleotide + phosphate ⇌ GDP(2-) + A 3'-phosphopolynucleotide in the intracellular. polyribonucleotide:phosphate guanylyltransferase (EC 2.7.7.8), encoded by Xaut_0288. KEGG R00439.
- A 3'-phosphopolynucleotide + phosphate ⇌ A 3'-phosphopolynucleotide + ADP in the intracellular. polyribonucleotide:phosphate adenylyltransferase (EC 2.7.7.8), encoded by Xaut_0288. KEGG R00437.
- ATP + A 3'-phosphopolynucleotide ⇌ diphosphate(3-) + A 3'-phosphopolynucleotide in the intracellular. ATP:polynucleotide adenylyltransferase (EC 2.7.7.19, 2.7.7.48, 2.7.7.6), encoded by Xaut_3364 or Xaut_3365 or Xaut_3837 or Xaut_4774. KEGG R00435.
- A 3'-phosphopolynucleotide + GTP ⇌ diphosphate(3-) + A 3'-phosphopolynucleotide in the intracellular. GTP:RNA guanylyltransferase (DNA-directed) (EC 2.7.7.48, 2.7.7.6), encoded by Xaut_3364 or Xaut_3365 or Xaut_3837 or Xaut_4774. KEGG R00441.
- ATP ⇌ diphosphate(3-) + 3',5'-cyclic AMP(1-) in the intracellular. ATP diphosphate-lyase (cyclizing; 3',5'-cyclic-AMP-forming) (EC 4.6.1.1), encoded by Xaut_1894 or MetaCyc_GHS6_2396_MONOMER. KEGG R00089.
- diphosphate(3-) + DNA ⇌ dATP + DNA in the intracellular. Deoxyadenosine 5'-triphosphate:DNA deoxynucleotidyltransferase (DNA-directed) (EC 2.7.7.7), encoded by Xaut_0002 or Xaut_1448 or Xaut_1459 or Xaut_1831 or Xaut_2168 or Xaut_2377 or Xaut_2426 or Xaut_3049 or Xaut_3681 or Xaut_4284 or Xaut_4326. KEGG R00375.
- ATP + dADP ⇌ dATP + ADP in the intracellular. ATP:dADP phosphotransferase (EC 2.7.4.6), encoded by Xaut_2328 or Xaut_2370 or MetaCyc_GHS6_2353_MONOMER. KEGG R01137.
- pyruvate + dATP ⇌ H(+) + dADP + phosphoenolpyruvate in the intracellular. dATP:pyruvate 2-O-phosphotransferase (EC 2.7.1.40), encoded by Xaut_2370 or Xaut_2328. KEGG R01138.
- thioredoxin + ADP ⇌ thioredoxin disulfide + H2O + dADP in the intracellular. 2'-Deoxyadenosine 5'-diphosphate:oxidized-thioredoxin 2'-oxidoreductase (EC 1.17.4.1), encoded by Xaut_4674 or MetaCyc_GHS6_4732_MONOMER. KEGG R02017.
- dADP + ADP ⇌ ATP + dAMP in the intracellular. ATP:dAMP phosphotransferase (EC 2.7.4.11, 2.7.4.3), encoded by Xaut_0567 or Xaut_2258 or Xaut_4777. KEGG R01547.
- H2O + dAMP ⇌ 2'-deoxyadenosine + phosphate in the intracellular. 2'-Deoxyadenosine 5'-monophosphate phosphohydrolase (EC 3.1.3.5), encoded by Xaut_4403. KEGG R02088.
- H(+) + dAMP + ADP ⇌ ATP + 2'-deoxyadenosine in the intracellular. ATP:deoxyadenosine 5'-phosphotransferase (EC 2.7.1.74, 2.7.1.76), encoded by Xaut_4403. KEGG R02089.
- pyruvate + dGTP(3-) ⇌ H(+) + dGDP + phosphoenolpyruvate in the intracellular. dGTP:pyruvate 2-O-phosphotransferase (EC 2.7.1.40), encoded by Xaut_2370 or Xaut_2328. KEGG R01858.
- H(+) + ATP + dGDP ⇌ dGTP(3-) + ADP in the intracellular. ATP:dGDP phosphotransferase (EC 2.7.4.6), encoded by Xaut_2328 or Xaut_2370 or MetaCyc_GHS6_2353_MONOMER. KEGG R01857.
- diphosphate(3-) + DNA ⇌ dGTP(3-) + DNA in the intracellular. Deoxyguanosine 5'-triphosphate:DNA deoxynucleotidyltransferase (DNA-directed) (EC 2.7.7.7), encoded by Xaut_0002 or Xaut_1448 or Xaut_1459 or Xaut_1831 or Xaut_2168 or Xaut_2377 or Xaut_2426 or Xaut_3049 or Xaut_3681 or Xaut_4284 or Xaut_4326. KEGG R00376.
- 2 H(+) + diphosphate(3-) + GMP(3-) + AMP ⇌ NH4(+) + 5'-xanthylate(2-) + ATP in the intracellular. Xanthosine-5'-phosphate:ammonia ligase (AMP-forming) (EC 6.3.4.1, 6.3.5.2), encoded by Xaut_0445 or Xaut_2029 or MetaCyc_GHS6_448_MONOMER. KEGG R01230.
- H(+) + NADH(2-) + 5'-xanthylate(2-) ⇌ IMP(2-) + H2O + NAD(+) in the intracellular. IMP:NAD+ oxidoreductase (EC 1.1.1.205), encoded by Xaut_3123 or MetaCyc_GHS6_3153_MONOMER. KEGG R01130.
- hypoxanthine + 5-phosphoribosyl diphosphate ⇌ diphosphate(3-) + IMP(2-) in the intracellular. IMP:diphosphate phospho-D-ribosyltransferase (EC 2.4.2.8), encoded by Xaut_0023 or MetaCyc_GHS6_23_MONOMER. KEGG R01132.
- H2O + ITP(3-) ⇌ H(+) + diphosphate(3-) + IMP(2-) in the intracellular. Inosine 5'-triphosphate pyrophosphohydrolase (EC 3.6.1.-, 3.6.1.19, 3.6.1.8), encoded by Xaut_4391 or Xaut_2536. KEGG R00720.
- IMP(2-) + H2O ⇌ 5-formamido-1-(5-phospho-D-ribosyl)imidazole-4-carboxamide(2-) in the intracellular. IMP 1,2-hydrolase (decyclizing) (EC 2.1.2.3, 3.5.4.10), encoded by Xaut_1732 or MetaCyc_GHS6_1748_MONOMER. KEGG R01127.
- 10-formyltetrahydrofolate(2-) + 5-amino-1-(5-phospho-D-ribosyl)imidazole-4-carboxamide(2-) ⇌ 5-formamido-1-(5-phospho-D-ribosyl)imidazole-4-carboxamide(2-) + (6S)-5,6,7,8-tetrahydrofolate in the intracellular. 10-Formyltetrahydrofolate:5'-phosphoribosyl-5-amino-4-imidazolecarboxamide formyltransferase (EC 2.1.2.3), encoded by Xaut_1732 or Xaut_1383 or Xaut_2324 or MetaCyc_GHS6_1748_MONOMER. KEGG R04560.
- ATP + 5-amino-1-(5-phospho-D-ribosyl)imidazole-4-carboxamide(2-) + formate ⇌ 5-formamido-1-(5-phospho-D-ribosyl)imidazole-4-carboxamide(2-) + ADP + phosphate in the intracellular. 5-formaminoimidazole-4-carboxamide-1-beta-D-ribofuranosyl 5'-monophosphate synthetase (EC 6.3.4.-), encoded by Xaut_1732. KEGG R06975.
- H(+) + N(2)-formyl-N(1)-(5-phospho-D-ribosyl)glycinamide(2-) + (6S)-5,6,7,8-tetrahydrofolate ⇌ 10-formyltetrahydrofolate(2-) + N(1)-(5-phospho-D-ribosyl)glycinamide(1-) in the intracellular. 10-Formyltetrahydrofolate:5'-phosphoribosylglycinamide formyltransferase (EC 2.1.2.2), encoded by Xaut_2324 or Xaut_1383 or Xaut_1732 or MetaCyc_GHS6_2349_MONOMER. KEGG R04325.
- H(+) + N(1)-(5-phospho-D-ribosyl)glycinamide(1-) + ADP + phosphate ⇌ glycine + ATP + 5-phosphonato-D-ribosylaminium(1-) in the intracellular. 5-Phospho-D-ribosylamine:glycine ligase (ADP-forming) (EC 6.3.4.13), encoded by Xaut_1412 or MetaCyc_GHS6_1426_MONOMER. KEGG R04144.
- hypoxanthine + D-ribose 5-phosphate ⇌ IMP(2-) + H2O in the intracellular. 5'-Inosinate phosphoribohydrolase (EC 3.2.2.12), encoded by Xaut_0023. KEGG R01128.
- 9H-xanthine + 5-phosphoribosyl diphosphate ⇌ diphosphate(3-) + 5'-xanthylate(2-) in the intracellular. XMP:pyrophosphate phosphoribosyltransferase (EC 2.4.2.22, 2.4.2.8), encoded by Xaut_0023. KEGG R02142.
- guanine + 5-phosphoribosyl diphosphate ⇌ diphosphate(3-) + GMP(3-) in the intracellular. GMP:diphosphate 5-phospho-alpha-D-ribosyltransferase (EC 2.4.2.22, 2.4.2.7, 2.4.2.8), encoded by Xaut_0023 or MetaCyc_GHS6_23_MONOMER. KEGG R01229.
- guanosine + phosphate ⇌ GMP(3-) + H2O in the intracellular. Guanosine 5'-monophosphate phosphohydrolase (EC 3.1.3.1, 3.1.3.2, 3.1.3.25, 3.1.3.31, 3.1.3.5, 3.1.3.6, 3.6.1.11), encoded by Xaut_4403. KEGG R01227.
- H2O + GTP ⇌ H(+) + diphosphate(3-) + GMP(3-) in the intracellular. GTP diphosphohydrolase (diphosphate-forming) (EC 3.5.4.25, 3.6.1.19, 3.6.1.55, 3.6.1.8, 3.6.1.9), encoded by Xaut_4391 or Xaut_2536. KEGG R00426.
- H(+) + ATP + sulfate ⇌ diphosphate(3-) + adenosine 5'-phosphosulfate in the intracellular. ATP:sulfate adenylyltransferase (EC 2.7.7.4), encoded by Xaut_1399 or Xaut_1400 or MetaCyc_GHS6_1413_MONOMER. KEGG R00529.
- H(+) + 3'-phosphoadenosine-5'-phosphosulfate + ADP ⇌ adenosine 5'-phosphosulfate + ATP in the intracellular. ATP:adenylylsulfate 3'-phosphotransferase (EC 2.7.1.25), encoded by Xaut_1400 or Xaut_3486 or MetaCyc_GHS6_1414_MONOMER. KEGG R00509.
- H(+) + diphosphate(3-) + 5'-xanthylate(2-) ⇌ XTP(3-) + H2O in the intracellular. XTP pyrophosphohydrolase (EC 3.6.1.-, 3.6.1.19), encoded by Xaut_2536. KEGG R02720.
- H2O + ATP ⇌ H(+) + diphosphate(3-) + AMP in the intracellular. ATP diphosphohydrolase (diphosphate-forming) (EC 3.6.1.8, 6.5.1.1, 6.5.1.3), encoded by Xaut_4391. KEGG R00087.
- dITP + H2O ⇌ H(+) + diphosphate(3-) + dIMP in the intracellular. 2'-Deoxyinosine-5'-triphosphate pyrophosphohydrolase (EC 3.6.1.-, 3.6.1.19), encoded by Xaut_2536. KEGG R03531.
- diphosphate(3-) + 3',5'-cyclic GMP(1-) ⇌ GTP in the intracellular. GTP diphosphate-lyase (cyclizing; 3',5'-cyclic-GMP-forming) (EC 4.6.1.1, 4.6.1.2), encoded by Xaut_1894. KEGG R00434.
- H(+) + guanosine 3',5'-bis(diphosphate) + H2O ⇌ diphosphate(3-) + GDP(2-) in the intracellular. guanosine-3',5'-bis(diphosphate) 3'-diphosphohydrolase (EC 3.1.7.2), encoded by MetaCyc_GHS6_3923_MONOMER. KEGG R00336.
- H(+) + GTP + ADP ⇌ ATP + GDP(2-) in the intracellular. ATP:GDP phosphotransferase (EC 2.7.4.6, 2.7.4.8), encoded by Xaut_2328 or Xaut_2370 or MetaCyc_GHS6_2353_MONOMER. KEGG R00330.
- adenine + 5-phosphoribosyl diphosphate ⇌ diphosphate(3-) + AMP in the intracellular. AMP:diphosphate phospho-D-ribosyltransferase (EC 2.4.2.7, 2.4.2.8), no gene assigned. KEGG R00190.
- H2O + 5'-xanthylate(2-) ⇌ xanthosine + phosphate in the intracellular. Xanthosine 5'-phosphate phosphohydrolase (EC 3.1.3.5), encoded by Xaut_4403. KEGG R02719.
- H2O + hypoxanthine + NAD(+) ⇌ H(+) + NADH(2-) + 9H-xanthine in the intracellular. hypoxanthine:NAD+ oxidoreductase (EC 1.1.1.204, 1.17.1.4), encoded by Xaut_3759 or Xaut_3760 or MetaCyc_GHS6_3804_MONOMER or MetaCyc_GHS6_3805_MONOMER. KEGG R01768.
- H(+) + NADH(2-) + 7,9-dihydro-1H-purine-2,6,8(3H)-trione ⇌ 9H-xanthine + H2O + NAD(+) in the intracellular. xanthine:NAD+ oxidoreductase (EC 1.1.1.204, 1.17.1.4), encoded by Xaut_3759 or Xaut_3760. KEGG R02103.
- H2O + hypoxanthine + dioxygen ⇌ 9H-xanthine + hydrogen peroxide in the intracellular. Hypoxanthine:oxygen oxidoreductase (EC 1.17.1.4, 1.17.3.2, 1.2.3.11), encoded by Xaut_3759 or Xaut_3760. KEGG R01769.
- hydrogen peroxide + 7,9-dihydro-1H-purine-2,6,8(3H)-trione ⇌ 9H-xanthine + H2O + dioxygen in the intracellular. Xanthine:oxygen oxidoreductase (EC 1.17.3.2), encoded by Xaut_3759 or Xaut_3760. KEGG R02107.
- H(+) + AMP + 5-phosphoribosyl diphosphate ⇌ ATP + D-ribose 5-phosphate in the intracellular. ATP:D-ribose-5-phosphate diphosphotransferase (EC 2.7.6.1), encoded by Xaut_2553 or MetaCyc_GHS6_2579_MONOMER. KEGG R01049.
- alpha-D-ribose 1-phosphate(2-) ⇌ D-ribose 5-phosphate in the intracellular. D-Ribose 1,5-phosphomutase (EC 5.4.2.2, 5.4.2.7), encoded by Xaut_1929. KEGG R01057.
- H2O + ADP-D-ribose ⇌ 2 H(+) + AMP + D-ribose 5-phosphate in the intracellular. ADP-ribose ribophosphohydrolase (EC 3.6.1.-, 3.6.1.13, 3.6.1.21, 3.6.1.53), encoded by Xaut_2637. KEGG R01054.
- (2S)-2-[5-amino-1-(5-O-phosphonato-beta-D-ribosyl)imidazole-4-carboxamido]succinate ⇌ 5-amino-1-(5-phospho-D-ribosyl)imidazole-4-carboxamide(2-) + fumarate(2-) in the intracellular. 1-(5'-Phosphoribosyl)-5-amino-4-(N-succinocarboxamide)-imidazole AMP-lyase (EC 4.3.2.2), encoded by Xaut_3849 or Xaut_4874 or Xaut_5054 or Xaut_5067 or MetaCyc_GHS6_3895_MONOMER. KEGG R04559.
- H(+) + (2S)-2-[5-amino-1-(5-O-phosphonato-beta-D-ribosyl)imidazole-4-carboxamido]succinate + ADP + phosphate ⇌ ATP + L-aspartate(1-) + 5-amino-1-(5-phosphonato-D-ribosyl)imidazole-4-carboxylate in the intracellular. 1-(5-Phosphoribosyl)-5-amino-4-carboxyimidazole:L-aspartate ligase (ADP-forming) (EC 6.3.2.6), encoded by Xaut_4093 or MetaCyc_GHS6_4141_MONOMER. KEGG R04591.
- 5-amino-1-(5-phosphonato-D-ribosyl)imidazole-4-carboxylate ⇌ 5-carboxylatoamino-1-(5-O-phosphonato-D-ribosyl)imidazole(3-) in the intracellular. 5-carboxyamino-1-(5-phospho-D-ribosyl)imidazole carboxymutase (EC 5.4.99.18), encoded by Xaut_1256 or MetaCyc_GHS6_1269_MONOMER. KEGG R07405.
- ATP + ADP ⇌ ATP + ADP in the intracellular. ATP:ADP phosphatransferase (EC 2.4.2.12, 2.7.4.6, 3.6.4.10), encoded by Xaut_2328 or Xaut_2370. KEGG R00124.
- AMP + ATP ⇌ 2 ADP in the intracellular. ATP:AMP phosphotransferase (EC 2.7.4.3), encoded by Xaut_0567 or Xaut_2258 or Xaut_4777 or MetaCyc_GHS6_571_MONOMER or MetaCyc_GHS6_4836_MONOMER. KEGG R00127.
- H(+) + ATP + IDP ⇌ ITP(3-) + ADP in the intracellular. ATP:IDP phosphotransferase (EC 2.7.4.6), encoded by Xaut_2328. KEGG R00722.
- H(+) + 5-hydroxy-2-oxo-4-ureido-2,5-dihydro-1H-imidazole-5-carboxylate ⇌ 5-hydroxyisouric acid + H2O in the intracellular. 5-hydroxyisourate amidohydrolase (EC 3.5.2.17), encoded by Xaut_3291 or MetaCyc_GHS6_3323_MONOMER. KEGG R06601.
- 2 H(+) + guanosine 3',5'-bis(diphosphate) + phosphate ⇌ H(+) + guanosine 3'-diphosphate 5'-triphosphate + H2O in the intracellular. guanosine 3'-diphosphate 5'-triphosphate 5'-phosphohydrolase (EC 3.6.1.11, 3.6.1.40), encoded by Xaut_0836 or Xaut_3126. KEGG R03409.
- H(+) + AMP + guanosine 3'-diphosphate 5'-triphosphate ⇌ ATP + GTP in the intracellular. ATP:GTP 3'-diphosphotransferase (EC 2.7.6.5), encoded by MetaCyc_GHS6_3923_MONOMER. KEGG R00429.
- H2O + ATP ⇌ H(+) + ADP + phosphate in the intracellular. ATP phosphohydrolase (EC 3.6.3.6), encoded by Xaut_4391 or MetaCyc_GHS6_3113_MONOMER or MetaCyc_GHS6_1178_MONOMER or MetaCyc_GHS6_4319_MONOMER or MetaCyc_GHS6_854_MONOMER or MetaCyc_GHS6_1919_MONOMER or MetaCyc_GHS6_2978_MONOMER or MetaCyc_GHS6_3020_MONOMER or MetaCyc_GHS6_4696_MONOMER. KEGG R00086.
- dIDP + ATP ⇌ dITP + ADP in the intracellular. ATP:dIDP phosphotransferase (EC 2.7.4.6), encoded by Xaut_2328. KEGG R03530.
- H(+) + AMP + ADP ⇌ adenosine + ATP in the intracellular. ATP:adenosine 5'-phosphotransferase (EC 2.7.1.20, 2.7.1.74), encoded by Xaut_4403. KEGG R00185.
- adenosine + phosphate ⇌ AMP + H2O in the intracellular. Adenosine 5'-monophosphate phosphohydrolase (EC 3.1.3.1, 3.1.3.2, 3.1.3.31, 3.1.3.5, 3.1.3.6, 3.6.1.11, 3.6.1.5, 3.6.1.9), encoded by Xaut_4403. KEGG R00183.
- adenosine + phosphate ⇌ adenine + alpha-D-ribose 1-phosphate(2-) in the intracellular. Adenosine:phosphate alpha-D-ribosyltransferase (EC 2.4.2.1, 2.4.2.28), no gene assigned. KEGG R01561.
- guanine + alpha-D-ribose 1-phosphate(2-) ⇌ guanosine + phosphate in the intracellular. guanosine:phosphate alpha-D-ribosyltransferase (EC 2.4.2.1, 2.4.2.15), no gene assigned. KEGG R02147.

Subsystem: Purine metabolism